Terpenoid backbone biosynthesis in Carnobacterium maltaromaticum
Subsystem of Carnobacterium_maltaromaticum_S42_bc37__testmultiplegenomes.RAST.fbamodel (TheMEMOLab/SalmonMicrobialGenomeAtlas_SMGA), a genome-scale metabolic model of Carnobacterium maltaromaticum. It holds 12 reactions and 24 genes.
The model file names no subsystems; reactions are grouped by the subsystem or pathway that their identifiers have in BiGG, VMH, KEGG or MetaCyc, so a group may be only a fragment of its pathway.

1. 1-Deoxy-D-xylulose-5-phosphate isomeroreductase, EC 1.1.1.267
   NADP + 2-C-methyl-D-erythritol4-phosphate <-> NADPH + H+ + 1-deoxy-D-xylulose5-phosphate  (cytosol_0)
   Genes: Carnobacterium_maltaromaticum_S42_bc37__testmultiplegenomes.RAST.CDS.2241

2. Mevalonate NADP plus oxidoreductase CoA acylating, EC 1.1.1.34
   2 NADPH + 2 H+ + HMG-CoA -> 2 NADP + CoA + Mevalonic acid  (cytosol_0)
   Genes: Carnobacterium_maltaromaticum_S42_bc37__testmultiplegenomes.RAST.CDS.3685

3. ATP:(R)-mevalonate 5-phosphotransferase, EC 2.7.1.36
   ATP + Mevalonic acid -> ADP + H+ + 5-phosphomevalonate  (cytosol_0)
   Genes: Carnobacterium_maltaromaticum_S42_bc37__testmultiplegenomes.RAST.CDS.3318 or Carnobacterium_maltaromaticum_S42_bc37__testmultiplegenomes.RAST.CDS.3319

4. ATP:(R)-5-phosphomevalonate phosphotransferase, EC 2.7.4.2
   ATP + H+ + 5-phosphomevalonate -> ADP + 5-diphosphomevalonate  (cytosol_0)
   Genes: Carnobacterium_maltaromaticum_S42_bc37__testmultiplegenomes.RAST.CDS.3322

5. ATP R 5 diphosphomevalonate carboxy lyase adding ATP isopentenyl diphosphate forming, EC 4.1.1.33
   ATP + 5-diphosphomevalonate -> ADP + Phosphate + CO2 + Isopentenyldiphosphate  (cytosol_0)
   Genes: Carnobacterium_maltaromaticum_S42_bc37__testmultiplegenomes.RAST.CDS.3321 or Carnobacterium_maltaromaticum_S42_bc37__testmultiplegenomes.RAST.CDS.3320

6. Isopentenyl-diphosphate delta3-delta2-isomerase, EC 5.3.3.2
   Isopentenyldiphosphate <-> DMAPP  (cytosol_0)
   Genes: Carnobacterium_maltaromaticum_S42_bc37__testmultiplegenomes.RAST.CDS.3323 or Carnobacterium_maltaromaticum_S42_bc37__testmultiplegenomes.RAST.CDS.3324

7. Dimethylallyl-diphosphate:isopentenyl-diphosphate, EC 2.5.1.1
   DMAPP + Isopentenyldiphosphate -> H+ + Geranyldiphosphate + PPi  (cytosol_0)
   Genes: unknown gene

8. Geranyl-diphosphate:isopentenyl-diphosphate geranyltrans-transferase, EC 2.5.1.10
   Isopentenyldiphosphate + Geranyldiphosphate -> PPi + H+ + Farnesyldiphosphate  (cytosol_0)
   Genes: Carnobacterium_maltaromaticum_S42_bc37__testmultiplegenomes.RAST.CDS.2495

9. (2E,6E)-farnesyl-diphosphate:isopentenyl-diphosphate farnesyltranstransferase (adding 4 isopentenyl units), EC 2.5.1.30
   4 Isopentenyldiphosphate + Farnesyldiphosphate -> 4 PPi + 4 H+ + all-trans-Heptaprenyl diphosphate  (cytosol_0)
   Genes: Carnobacterium_maltaromaticum_S42_bc37__testmultiplegenomes.RAST.CDS.4018 or Carnobacterium_maltaromaticum_S42_bc37__testmultiplegenomes.RAST.CDS.4019

10. 2E 6E farnesyl diphosphate isopentenyl diphosphate cistransferase adding 8 isopentenyl units, EC 2.5.1.31
   7 Isopentenyldiphosphate + trans,trans,cis-Geranylgeranyl diphosphate -> 7 H+ + Bactoprenyl diphosphate + 7 PPi  (cytosol_0)
   Genes: unknown gene

11. 2 Phospho 4 cytidine 5 diphospho 2 C methyl D erythritol CMP lyase cyclizing, EC 4.6.1.12
   2-phospho-4--cytidine5-diphospho-2-C-methyl-D-erythritol <-> CMP + 2-C-methyl-D-erythritol2-4-cyclodiphosphate  (cytosol_0)
   Genes: Carnobacterium_maltaromaticum_S42_bc37__testmultiplegenomes.RAST.CDS.4029

12. CTP: 2-C-Methyl-D-erythritol 4-phosphate cytidylyltransferase, EC 2.7.7.60
   CTP + 2-C-methyl-D-erythritol4-phosphate -> PPi + 4--cytidine5-diphospho-2-C-methyl-D-erythritol  (cytosol_0)
   Genes: Carnobacterium_maltaromaticum_S42_bc37__testmultiplegenomes.RAST.CDS.569 or Carnobacterium_maltaromaticum_S42_bc37__testmultiplegenomes.RAST.CDS.3210 or Carnobacterium_maltaromaticum_S42_bc37__testmultiplegenomes.RAST.CDS.429 or Carnobacterium_maltaromaticum_S42_bc37__testmultiplegenomes.RAST.CDS.4011 or Carnobacterium_maltaromaticum_S42_bc37__testmultiplegenomes.RAST.CDS.815 or Carnobacterium_maltaromaticum_S42_bc37__testmultiplegenomes.RAST.CDS.3697 or Carnobacterium_maltaromaticum_S42_bc37__testmultiplegenomes.RAST.CDS.2745 or Carnobacterium_maltaromaticum_S42_bc37__testmultiplegenomes.RAST.CDS.4030 or Carnobacterium_maltaromaticum_S42_bc37__testmultiplegenomes.RAST.CDS.3641 or Carnobacterium_maltaromaticum_S42_bc37__testmultiplegenomes.RAST.CDS.4177 or Carnobacterium_maltaromaticum_S42_bc37__testmultiplegenomes.RAST.CDS.890

Genes: Carnobacterium_maltaromaticum_S42_bc37__testmultiplegenomes.RAST.CDS.2241, Carnobacterium_maltaromaticum_S42_bc37__testmultiplegenomes.RAST.CDS.3323, Carnobacterium_maltaromaticum_S42_bc37__testmultiplegenomes.RAST.CDS.3324, Carnobacterium_maltaromaticum_S42_bc37__testmultiplegenomes.RAST.CDS.3685, Carnobacterium_maltaromaticum_S42_bc37__testmultiplegenomes.RAST.CDS.4029, Carnobacterium_maltaromaticum_S42_bc37__testmultiplegenomes.RAST.CDS.3321, Carnobacterium_maltaromaticum_S42_bc37__testmultiplegenomes.RAST.CDS.3320, Carnobacterium_maltaromaticum_S42_bc37__testmultiplegenomes.RAST.CDS.3318, Carnobacterium_maltaromaticum_S42_bc37__testmultiplegenomes.RAST.CDS.3319, Carnobacterium_maltaromaticum_S42_bc37__testmultiplegenomes.RAST.CDS.569, Carnobacterium_maltaromaticum_S42_bc37__testmultiplegenomes.RAST.CDS.3210, Carnobacterium_maltaromaticum_S42_bc37__testmultiplegenomes.RAST.CDS.429, Carnobacterium_maltaromaticum_S42_bc37__testmultiplegenomes.RAST.CDS.4011, Carnobacterium_maltaromaticum_S42_bc37__testmultiplegenomes.RAST.CDS.815, Carnobacterium_maltaromaticum_S42_bc37__testmultiplegenomes.RAST.CDS.3697, Carnobacterium_maltaromaticum_S42_bc37__testmultiplegenomes.RAST.CDS.2745, Carnobacterium_maltaromaticum_S42_bc37__testmultiplegenomes.RAST.CDS.4030, Carnobacterium_maltaromaticum_S42_bc37__testmultiplegenomes.RAST.CDS.3641, Carnobacterium_maltaromaticum_S42_bc37__testmultiplegenomes.RAST.CDS.4177, Carnobacterium_maltaromaticum_S42_bc37__testmultiplegenomes.RAST.CDS.890, Carnobacterium_maltaromaticum_S42_bc37__testmultiplegenomes.RAST.CDS.3322, Carnobacterium_maltaromaticum_S42_bc37__testmultiplegenomes.RAST.CDS.2495, Carnobacterium_maltaromaticum_S42_bc37__testmultiplegenomes.RAST.CDS.4018, Carnobacterium_maltaromaticum_S42_bc37__testmultiplegenomes.RAST.CDS.4019